# Phosphatidylcholine Biosynthesis PC(22:2(13Z,16Z)/20:2(11Z,14Z)) (SMP0166666, PW168335)

Organism: Rattus norvegicus
Category: Metabolite Pathway / Metabolic
Propagated by homology from PW015738

## Description
Phosphatidylcholines (PC) are a class of phospholipids that incorporate a phosphocholine headgroup into a diacylglycerol backbone. They are the most abundant phospholipid in eukaryotic cell membranes and has both structural and signalling roles. In eukaryotes, there exist two phosphatidylcholine biosynthesis pathways: the Kennedy pathway and the methylation pathway. The Kennedy pathway begins with the direct phosphorylation of free choline into phosphocholine followed by conversion into CDP-choline and subsequently phosphatidylcholine. It is the major synthesis route in animals. The methylation pathway involves the 3 successive methylations of phosphatidylethanolamine to form phosphatidylcholine. The first reaction of the Kennedy pathway involves the cytosol-localized enzyme choline/ethanolamine kinase catalyzing the conversion of choline into phosphocholine. Second, choline-phosphate cytidylyltransferase, localized to the endoplasmic reticulum membrane, catalyzes the conversion of phosphocholine to CDP-choline. Last, choline/ethanolaminephosphotransferase catalyzes phosphatidylcholine biosynthesis from CDP-choline. It requires either magnesium or manganese ions as cofactors. A parallel Kennedy pathway forms phosphatidylethanolamine from ethanolamine - the only difference being a different enzyme, ethanolamine-phosphate cytidylyltransferase, catalyzing the second step. Phosphatidylethanolamine is also synthesized from phosphatidylserine in the mitochondrial membrane by phosphatidylserine decarboxylase. Phosphatidylethanolamine funnels into the methylation pathway in which phosphatidylethanolamine N-methyltransferase (PEMT) then catalyzes three sequential N-methylation steps to convert phosphatidylethanolamine to phosphatidylcholine. PEMT uses S-adenosyl-L-methionine as a methyl donor.

## Reactions among these elements
1. Ethanolamine + Adenosine triphosphate => O-Phosphoethanolamine + Adenosine diphosphate + Hydrogen Ion; catalyst: Choline/ethanolamine kinase (Chka)
2. Cytidine triphosphate + O-Phosphoethanolamine => Pyrophosphate + CDP-ethanolamine; catalyst: Ethanolamine-phosphate cytidylyltransferase (Pcyt2)
3. CDP-ethanolamine + DG(22:2(13Z,16Z)/20:2(11Z,14Z)/0:0) => Cytidine monophosphate + PE(22:2(13Z,16Z)/20:2(11Z,14Z)); catalyst: Choline/ethanolaminephosphotransferase
4. S-Adenosylmethionine + PE(22:2(13Z,16Z)/20:2(11Z,14Z)) => S-Adenosylhomocysteine + PE-NMe(22:2(13Z,16Z)/20:2(11Z,14Z)); catalyst: Phosphatidylethanolamine N-methyltransferase
5. PE-NMe(22:2(13Z,16Z)/20:2(11Z,14Z)) + S-Adenosylmethionine => PE-NMe2(22:2(13Z,16Z)/20:2(11Z,14Z)) + S-Adenosylhomocysteine; catalyst: Phosphatidylethanolamine N-methyltransferase
6. S-Adenosylmethionine + PE-NMe2(22:2(13Z,16Z)/20:2(11Z,14Z)) => S-Adenosylhomocysteine + PC(22:2(13Z,16Z)/20:2(11Z,14Z)); catalyst: Phosphatidylethanolamine N-methyltransferase
7. Choline + Adenosine triphosphate => Phosphorylcholine + Adenosine diphosphate; catalyst: Choline/ethanolamine kinase (Chka)
8. Phosphorylcholine + Cytidine triphosphate + Hydrogen Ion => CDP-Choline + Pyrophosphate; catalyst: Choline-phosphate cytidylyltransferase (Pcyt1a)
9. CDP-Choline + DG(22:2(13Z,16Z)/20:2(11Z,14Z)/0:0) => Cytidine monophosphate + Hydrogen Ion + PC(22:2(13Z,16Z)/20:2(11Z,14Z)); catalyst: Choline/ethanolaminephosphotransferase
10. Phosphorylcholine => CDP-Choline; catalyst: Choline-phosphate cytidylyltransferase A (Pcyt2)
11. PS(22:2(13Z,16Z)/20:2(11Z,14Z)) => PE(22:2(13Z,16Z)/20:2(11Z,14Z)) + Carbon dioxide; catalyst: Phosphatidylserine decarboxylase

## Proteins
Ethanolamine-phosphate cytidylyltransferase (Pcyt2, Q6AZ30); Ethanolamine-phosphate cytidylyltransferase (Pcyt2, O88637); Phosphatidylethanolamine N-methyltransferase (Pemt, Q08388); Phosphatidylethanolamine N-methyltransferase (Pemt, Q5BK89); Choline-phosphate cytidylyltransferase; Choline/ethanolamine kinase; Choline/EthanolaminePhosphoTransferase

## Genes in the diagram
Pcyt1b, Etnk2, Selenoi, Pisd

## Metabolites
Adenosine diphosphate; Adenosine triphosphate; Carbon dioxide; CDP-Choline; CDP-ethanolamine; Choline; Cytidine monophosphate; Cytidine triphosphate; DG(22:2(13Z,16Z)/20:2(11Z,14Z)/0:0); Ethanolamine; Hydrogen Ion; O-Phosphoethanolamine; PC(22:2(13Z,16Z)/20:2(11Z,14Z)); PE(22:2(13Z,16Z)/20:2(11Z,14Z)); PE-NMe(22:2(13Z,16Z)/20:2(11Z,14Z)); PE-NMe2(22:2(13Z,16Z)/20:2(11Z,14Z)); Phosphorylcholine; PS(22:2(13Z,16Z)/20:2(11Z,14Z)); Pyrophosphate; S-Adenosylhomocysteine; S-Adenosylmethionine

## References
PMID 10493918, PMID 15489334, PMID 22673903, PMID 15057822, PMID 15632090